Lactococcus_lactis_subsp._cremoris_MG1363_GCF_000009425.1 (wupeng1998/PEAR): genome-scale metabolic model of Lactococcus cremoris subsp. cremoris MG1363
File Lactococcus_lactis_subsp._cremoris_MG1363_GCF_000009425.1.xml in the GitHub repository wupeng1998/PEAR.

The model has 1738 reactions, 1684 metabolites and 573 genes. Metabolites by compartment: cytosol 1328, extracellular space 208, periplasm 148.
The model file names no subsystems; reactions are grouped by the subsystem or pathway that their identifiers have in BiGG, VMH, KEGG or MetaCyc, so a group may be only a fragment of its pathway.

Subsystems (reactions, genes):
- Transport: 174, 106
- Reactions with no subsystem: 143, 110
- Cofactor and Prosthetic Group Biosynthesis: 103, 65
- Cell Envelope Biosynthesis: 85, 27
- Lipid Metabolism: 85, 8
- Nucleotide Salvage Pathway: 80, 31
- Transport, Inner Membrane: 74, 38
- Inorganic Ion Transport and Metabolism: 63, 6
- Alternate Carbon Metabolism: 56, 53
- Amino Acid Metabolism: 38, 12
- Fatty acid synthesis: 30, 7
- Glycolysis / Gluconeogenesis: 28, 31
- Transport, extracellular: 28, 28
- Glycerophospholipid metabolism: 27, 10
- Methionine Metabolism: 27, 16
- Purine and Pyrimidine Biosynthesis: 26, 29
- Transport, ABC system: 24, 8
- Fatty acid biosynthesis: 22, 5
- Transport, Outer Membrane Porin: 22, 0
- Exchange and demand reactions: 21, 0
- Arginine and proline metabolism: 20, 15
- Tyrosine, Tryptophan, and Phenylalanine Metabolism: 20, 22
- Pyrimidine metabolism: 20, 10
- Membrane Lipid Metabolism: 19, 12
- Valine, leucine, and isoleucine metabolism: 17, 11
- Cysteine Metabolism: 15, 11
- Pyruvate metabolism: 14, 17
- Purine metabolism: 14, 11
- Threonine and Lysine Metabolism: 14, 14
- Pentose phosphate pathway: 14, 14
- Folate Metabolism: 13, 10
- Amino acids and related molecules: 13, 11
- Carbohydrates and related molecules: 13, 9
- Starch and sucrose metabolism: 12, 8
- Citric Acid Cycle: 12, 8
- Histidine metabolism: 12, 11
- Cofactor and Prosthetic Group Metabolism: 12, 11
- Butanoate metabolism: 10, 6
- Fructose and mannose metabolism: 9, 9
- Oxidative Phosphorylation: 9, 9
- Glycine and Serine Metabolism: 9, 11
- ATP-driven transport: 9, 5
- Sulfolipid Biosynthesis: 9, 1
- Nucleotides and nucleic acids: 8, 3
- Cell Wall/Membrane/Envelope Metabolism: 8, 8
- Lysine biosynthesis: 7, 7
- Glutamate metabolism: 7, 7
- Carbohydrate Metabolism: 7, 8
- Nucleotide Metabolism: 7, 9
- Alanine and Aspartate Metabolism: 6, 8
- Glycerolipid metabolism: 6, 4
- Valine, leucine and isoleucine degradation: 6, 7
- Fatty Acid Degradation: 6, 1
- Peptidoglycan biosynthesis: 5, 4
- Thiamine metabolism: 5, 4
- Galactose metabolism: 5, 4
- Sterol Biosynthesis: 5, 4
- Peptidoglycan Metabolism: 5, 4
- Energy Production and Conversion: 5, 8
- Lipids: 5, 9
- Membrane bioenergetics: 5, 7
- Cell wall: 5, 3
- Methylglyoxal Metabolism: 5, 1
- Lipopolysaccharide Biosynthesis / Recycling: 4, 2
- Glycine, serine and threonine metabolism: 4, 4
- Vitamins and Cofactor Biosynthesis: 4, 2
- Metabolite Repair: 4, 1
- PEP-dependent transporter: 4, 6
- Transport, Outer Membrane: 4, 0
- Pantothenate and CoA biosynthesis: 3, 3
- Glutathione metabolism: 3, 2
- Drug metabolism - other enzymes: 3, 3
- Nitrogen metabolism: 3, 2
- Selenoamino acid metabolism: 3, 3
- Alanine, aspartate and glutamate metabolism: 3, 2
- Nucleotides: 3, 1
- Amino acid metabolism: Valine, Leucine and Isoleucine biosynthesis: 3, 2
- Citrate cycle (TCA cycle): 2, 2
- Biotin metabolism: 2, 2
- Amino sugar and nucleotide sugar metabolism: 2, 2
- Benzoate degradation: 2, 2
- Selenocompound metabolism: 2, 2
- Murein Recycling: 2, 3
- Aminosugars metabolism: 2, 2
- TCA cycle: 2, 5
- Riboflavin metabolism: 2, 2
- Polyprenyl Metabolism: 2, 1
- Redox Metabolism: 2, 1
- Energy Metabolism: 2, 2
- Glyoxylate and dicarboxylate metabolism: 2, 2
- Folate biosynthesis: 2, 2
- Alternate Carbon and Nitrogen source, Amines and Polyamines Metabolism: 2, 2
- Cholesterol metabolism: 2, 2
- NAD Metabolism: 2, 1
- Central Metabolism: 2, 2
- Phenylalanine, tyrosine and tryptophan biosynthesis: 2, 3
- Coenzymes and prosthetic groups: 2, 3
- Stickland Reaction: 2, 2
- Intracellular demand: 2, 1
- Aminobenzoate degradation: 1, 1
- Naphthalene degradation: 1, 1
- Drug metabolism - cytochrome P450: 1, 2
- ketogluconate metabolism: 1, 1
- Lipopolysaccharide biosynthesis: 1, 1
- Cyanoamino acid metabolism: 1, 1
- fatty acid elongation -- saturated: 1, 1
- heterolactic fermentation: 1, 2
- Biomass and maintenance functions: 1, 1
- Murein Biosynthesis: 1, 1
- Propanoate metabolism: 1, 1
- IMP Biosynthesis: 1, 2
- Complex Alcohol Metabolism: 1, 1
- Nicotinate and nicotinamide metabolism: 1, 1
- Teichoic acid biosynthesis: 1, 1
- Calvin cycle/Pentose phosphate pathway: 1, 1
- Sulfur metabolism: 1, 1
- Putative Transporters: 1, 1
- Purine metabolism (De novo): 1, 2
- Cplx Carb: 1, 2
- Mycolic acid pathway: 1, 1
- Tyrosine metabolism: 1, 1
- Fatty acid biosynthesis             (decanoic acid; c10:0): 1, 2
- Fatty acid biosynthesis     (pentadecanoic acid; c15:0): 1, 2
- Fatty acid biosynthesis     (pentadecenoic acid; c15:1): 1, 2
- Fatty acid biosynthesis      (hexadecanoic acid; c16:0): 1, 2
- Fatty acid biosynthesis      (hexadecenoic acid; c16:1): 1, 2
- Fatty acid biosynthesis      (octadecanoic acid; c18:0): 1, 2
- Fatty acid biosynthesis      (octadecenoic acid; c18:1): 1, 2
- Fatty acid biosynthesis     (nonadecenoic acid; c19:1): 1, 2
- Fatty acid biosynthesis          (eicosanoic acid; c20:0): 1, 2
- Other Amino Acid Metabolism: 1, 1
- Anaplerotic Reactions: 1, 1
- ROS Detoxification: 1, 1
- Tryptophan metabolism: 1, 1
- Xylose Metabolism: 1, 1
- Fatty acid elongation: 1, 2
- Gluconeogenesis: 1, 1
- CoA Biosynthesis: 1, 1
- Aromatic Compound degradation: 1, 1
- Xylan Metabolism: 1, 1
- Ubiquinone and other terpenoid-quinone biosynthesis: 1, 1
- Pentose and glucuronate interconversions: 1, 1
- Metabolism of other amino acids: Selenoamino acid metabolism: 1, 2
- Nucleotide sugars metabolism: 1, 1
- Phenylalanine metabolism: 1, 1
- Fatty acid biosynthesis             (nonanoic acid; c9:0): 1, 2
- Fatty acid biosynthesis         (undecanoic acid; c11:0): 1, 2
- Fatty acid biosynthesis         (dodecanoic acid; c12:0): 1, 2
- Fatty acid biosynthesis           (tridecanoic acid; c13:0): 1, 2
- Fatty acid biosynthesis       (tetradecanoic acid; c14:0): 1, 2
- Fatty acid biosynthesis     (heptadecanoic acid; c17:0): 1, 2
- Fatty acid biosynthesis     (heptadecenoic acid; c17:1): 1, 2
- Fatty acid biosynthesis     (nonadecanoic acid; c19:0): 1, 2
- Cell Envelope Biosynthesis, O antigen Biosynthesis: 1, 1
- Valine, leucine and isoleucine biosynthesis: 1, 1
- tRNA charging: 1, 1
- Alternate Carbon: 1, 0
- Glyoxylate Metabolism: 1, 0
- Sulfite metabolism: 1, 1
- Glycolysis: 1, 1
- Nucleotide interconversion: 1, 1
- One carbon pool by folate: 1, 1

Biomass reaction Biomass reaction: 0.000223 10-Formyltetrahydrofolate + 0.513689 L-Alanine + 0.000223 S-Adenosyl-L-methionine + 0.295792 L-Arginine + 0.241055 L-Asparagine + 0.241055 L-Aspartate + 54.1248 ATP + 0.005205 Calcium + 0.005205 Chloride + 0.000576 Coenzyme A + 0.0001 Co2+ + 0.133508 CTP + 0.000709 Copper + 0.09158 L-Cysteine + 0.026166 DATP + 0.027017 DCTP + 0.027017 DGTP + 0.026166 DTTP + 0.000223 Flavin adenine dinucleotide oxidized + 0.006715 Fe2+ + 0.007808 Iron (Fe3+) + 0.26316 L-Glutamine + 0.26316 L-Glutamate + 0.612638 Glycine + 0.215096 GTP + 48.6015 H2O + 0.094738 L-Histidine + 0.290529 L-Isoleucine + 0.195193 Potassium + 0.450531 L-Leucine + 0.343161 L-Lysine + 0.153686 L-Methionine + 0.008675 Magnesium + 0.000223 5,10-Methylenetetrahydrofolate + 0.000691 Manganese + 0.0001 Menaquinol 8 + 0.001831 Nicotinamide adenine dinucleotide + 0.000447 Nicotinamide adenine dinucleotide phosphate + 0.185265 L-Phenylalanine + 0.221055 L-Proline + 0.000223 Pyridoxal 5'-phosphate + 0.000223 Riboflavin + 0.215792 L-Serine + 0.004338 Sulfate + 0.000223 5,6,7,8-Tetrahydrofolate + 0.000223 Thiamine diphosphate + 0.253687 L-Threonine + 0.056843 L-Tryptophan + 0.137896 L-Tyrosine + 0.1 Undecaprenyl-diphospho-N-acetylmuramoyl-(N-acetylglucosamine)-L-ala-D-glu-meso-2,6-diaminopimeloyl-D-ala-D-ala + 0.144104 UTP + 0.423162 L-Valine + 0.000341 Zinc => 53.95 ADP + 53.95 H+ + 53.9457 Phosphate + 0.773903 Diphosphate